ModelinRefCondition_lac_D (SystemsBioinformatics/cbmpy): Fatty acid biosynthesis
Organism: an organism or community that the file does not name
30 reactions.
The model file names no subsystems; reactions are grouped by the subsystem or pathway that their identifiers have in BiGG, VMH, KEGG or MetaCyc, so a group may be only a fragment of its pathway.

1. stearoyl-CoA desaturase (delta-9 desaturase)
   2 H+ + O2 + Octadecanoyl-ACP (n-C18_0ACP) + 2 Reduced ferredoxin -> 2 H2O + cis-octadec-9-enoyl-[acyl-carrier protein] (n-C18_1) + 2 Oxidized ferredoxin  (cytosol)

2. glycerol-3-phosphate acyltransferase (C18_1)
   cis-octadec-9-enoyl-[acyl-carrier protein] (n-C18_1) + Glycerol 3-phosphate -> acyl carrier protein + 1-octadec-9-enoyl-sn-glycerol 3-phosphate  (cytosol)

3. 1-octadec-enoyl-sn-glycerol 3-phosphate O-acyltransferase (n-C18_1)
   1-octadec-9-enoyl-sn-glycerol 3-phosphate + cis-octadec-9-enoyl-[acyl-carrier protein] (n-C18_1) -> acyl carrier protein + 1,2-dioctadec-9-enoyl-sn-glycerol 3-phosphate  (cytosol)

4. CDP-diacylglycerol synthetase (n-C18_1)
   H+ + 1,2-dioctadec-9-enoyl-sn-glycerol 3-phosphate + CTP -> Diphosphate + CDP-1,2-dioctadec-9-enoylglycerol  (cytosol)

5. Phosphatidylglycerol synthase (n-C18_1)
   CDP-1,2-dioctadec-9-enoylglycerol + Glycerol 3-phosphate -> H+ + CMP + Phosphatidylglycerophosphate (dioctadec-9-enoyl, n-C18_1)  (cytosol)

6. phosphatidylglycerol phosphate phosphatase (n-C18_1)
   H2O + Phosphatidylglycerophosphate (dioctadec-9-enoyl, n-C18_1) -> Phosphate + Phosphatidylglycerol (dioctadec-9-enoyl, n-C18_1)  (cytosol)

7. stearoyl-CoA desaturase (delta-12 desaturase)
   2 H+ + O2 + cis-octadec-9-enoyl-[acyl-carrier protein] (n-C18_1) + 2 Reduced ferredoxin -> 2 H2O + linoleoyl-ACP (n-C18_2ACP) + 2 Oxidized ferredoxin  (cytosol)

8. stearoyl-CoA desaturase (delta-6 desaturase)
   2 H+ + O2 + linoleoyl-ACP (n-C18_2ACP) + 2 Reduced ferredoxin -> 2 H2O + G-linolenoilACP + 2 Oxidized ferredoxin  (cytosol)

9. 1-octadec-enoyl-sn-glycerol 3-phosphate O-acyltransferase (n-C18_3)
   1-octadec-6-9-12trienoyl-sn-glycerol 3-phosphate + G-linolenoilACP -> acyl carrier protein + 1,2-dioctadec-6-9-12-trienoyl-sn-glycerol 3-phosphate  (cytosol)

10. CDP-diacylglycerol synthetase (n-C18_3)
   H+ + 1,2-dioctadec-6-9-12-trienoyl-sn-glycerol 3-phosphate + CTP -> Diphosphate + CDP-1,2-dioctadec-6-9-12-trienoylglycerol  (cytosol)

11. Phosphatidylglycerol synthase (n-C18_3)
   CDP-1,2-dioctadec-6-9-12-trienoylglycerol + Glycerol 3-phosphate -> H+ + CMP + Phosphatidylglycerophosphate (dioctadec-6-9-12-trienoyl, n-C18_3)  (cytosol)

12. phosphatidylglycerol phosphate phosphatase (n-C18_3)
   H2O + Phosphatidylglycerophosphate (dioctadec-6-9-12-trienoyl, n-C18_3) -> Phosphate + Phosphatidylglycerol (dioctadec-6-9-12-trienoyl, n-C18_3)  (cytosol)

13. glycerol-3-phosphate acyltransferase (C18_4)
   G-linolenoilACP + Glycerol 3-phosphate -> acyl carrier protein + 1-octadec-6-9-12trienoyl-sn-glycerol 3-phosphate  (cytosol)

14. 1-octadec-enoyl-sn-glycerol 3-phosphate O-acyltransferase (n-C18_2)
   1-octadec-9-12-dienoyl-sn-glycerol 3-phosphate + linoleoyl-ACP (n-C18_2ACP) -> acyl carrier protein + 1,2-dioctadec-9-12-dienoyl-sn-glycerol 3-phosphate  (cytosol)

15. CDP-diacylglycerol synthetase (n-C18_2)
   H+ + 1,2-dioctadec-9-12-dienoyl-sn-glycerol 3-phosphate + CTP -> Diphosphate + CDP-1,2-dioctadec-9-12-dienoylglycerol  (cytosol)

16. Phosphatidylglycerol synthase (n-C18_2)
   CDP-1,2-dioctadec-9-12-dienoylglycerol + Glycerol 3-phosphate -> H+ + CMP + Phosphatidylglycerophosphate (dioctadec-9-12-dienoyl, n-C18_2)  (cytosol)

17. phosphatidylglycerol phosphate phosphatase (n-C18_2)
   H2O + Phosphatidylglycerophosphate (dioctadec-9-12-dienoyl, n-C18_2) -> Phosphate + Phosphatidylglycerol (dioctadec-9-12-dienoyl, n-C18_2)  (cytosol)

18. stearoyl-CoA desaturase (delta-15 desaturase)
   2 H+ + O2 + linoleoyl-ACP (n-C18_2ACP) + 2 Reduced ferredoxin -> 2 H2O + 2 Oxidized ferredoxin + A-lineloyl-ACP (n-C18_3ACP)  (cytosol)

19. glycerol-3-phosphate acyltransferase (C18_3)
   A-lineloyl-ACP (n-C18_3ACP) + Glycerol 3-phosphate -> acyl carrier protein + 1-octadec-9-12-15-trienoyl-sn-glycerol 3-phosphate  (cytosol)

20. 1-octadec-enoyl-sn-glycerol 3-phosphate O-acyltransferase (n-C18_3)
   A-lineloyl-ACP (n-C18_3ACP) + 1-octadec-9-12-15-trienoyl-sn-glycerol 3-phosphate -> acyl carrier protein + 1,2-dioctadec-9-12-15-trienoyl-sn-glycerol 3-phosphate  (cytosol)

21. CDP-diacylglycerol synthetase (n-C18_3)
   H+ + 1,2-dioctadec-9-12-15-trienoyl-sn-glycerol 3-phosphate + CTP -> Diphosphate + CDP-1,2-dioctadec-9-12-15-trienoylglycerol  (cytosol)

22. Phosphatidylglycerol synthase (n-C18_3)
   CDP-1,2-dioctadec-9-12-15-trienoylglycerol + Glycerol 3-phosphate -> H+ + CMP + Phosphatidylglycerophosphate (dioctadec-9-12-15-trienoyl, n-C18_3)  (cytosol)

23. phosphatidylglycerol phosphate phosphatase (n-C18_3)
   H2O + Phosphatidylglycerophosphate (dioctadec-9-12-15-trienoyl, n-C18_3) -> Phosphate + Phosphatidylglycerol (dioctadec-9-12-15-trienoyl, n-C18_3)  (cytosol)

24. stearoyl-CoA desaturase (delta-6 desaturase)
   2 H+ + O2 + 2 Reduced ferredoxin + A-lineloyl-ACP (n-C18_3ACP) -> 2 H2O + OctadecatetraenoilACP + 2 Oxidized ferredoxin  (cytosol)

25. glycerol-3-phosphate acyltransferase (C18_3)
   OctadecatetraenoilACP + Glycerol 3-phosphate -> acyl carrier protein + 1-octadec-6-9-12-15-tetraenoyl-sn-glycerol 3-phosphate  (cytosol)

26. 1-octadec-enoyl-sn-glycerol 3-phosphate O-acyltransferase (n-C18_4)
   1-octadec-6-9-12-15-tetraenoyl-sn-glycerol 3-phosphate + OctadecatetraenoilACP -> acyl carrier protein + 1,2-dioctadec-6-9-12-15-tetraenoyl-sn-glycerol 3-phosphate  (cytosol)

27. CDP-diacylglycerol synthetase (n-C18_4)
   H+ + 1,2-dioctadec-6-9-12-15-tetraenoyl-sn-glycerol 3-phosphate + CTP -> Diphosphate + CDP-1,2-dioctadec-6-9-12-15-tetraenoylglycerol  (cytosol)

28. Phosphatidylglycerol synthase (n-C18_4)
   CDP-1,2-dioctadec-6-9-12-15-tetraenoylglycerol + Glycerol 3-phosphate -> H+ + CMP + Phosphatidylglycerophosphate (dioctadec-6-9-12-15-tetraenoyl, n-C18_4)  (cytosol)

29. phosphatidylglycerol phosphate phosphatase (n-C18_4)
   H2O + Phosphatidylglycerophosphate (dioctadec-6-9-12-15-tetraenoyl, n-C18_4) -> Phosphate + Phosphatidylglycerol (dioctadec-6-9-12-15-tetraenoyl, n-C18_4)  (cytosol)

30. glycerol-3-phosphate acyltransferase (C18_2)
   linoleoyl-ACP (n-C18_2ACP) + Glycerol 3-phosphate -> acyl carrier protein + 1-octadec-9-12-dienoyl-sn-glycerol 3-phosphate  (cytosol)